PWY1ZNC-1 in an organism or community that the file does not name
Subsystem of BO (cumbof/muODE), a genome-scale metabolic model of an organism or community that the file does not name. It holds 4 reactions and 3 genes.

1. ATP:sulfate adenylyltransferase, EC 2.7.7.4
   ATP + Sulfate <=> PPi + APS  (cytosol)
   Genes: CP012938_1_262 and CP012938_1_263

2. ATP:adenylylsulfate 3'-phosphotransferase, EC 2.7.1.25
   ATP + APS => H+ + ADP + 3-phosphoadenylylsulfate  (cytosol)
   Genes: CP012938_1_261

3. ATP:selenate adenylyltransferase, EC 2.7.7.4
   ATP + Selenate => H+ + PPi + Adenylylselenate  (cytosol)
   Genes: CP012938_1_262 and CP012938_1_263

4. ATP:adenylylsulfate 3'-phosphotransferase, EC 2.7.1.25
   ATP + Adenylylselenate => H+ + ADP + 3'-Phosphoadenylylselenate  (cytosol)
   Genes: CP012938_1_261

Genes: CP012938_1_261, CP012938_1_262, CP012938_1_263